One subsystem of EMBL GEMs Megasphaera massiliensis NP3, a genome-scale metabolic model of Megasphaera massiliensis NP3: 12 reactions and 7 genes.
The model file names no subsystems; reactions are grouped by the subsystem or pathway that their identifiers have in BiGG, VMH, KEGG or MetaCyc, so a group may be only a fragment of its pathway.

reaction | equation | compartment | EC | gene rule | PMID
Alkaline phosphatase  Dihydroneopterin | 2-Amino-4-hydroxy-6-(erythro-1,2,3-trihydroxypropyl)dihydropteridine triphosphate + 3 H2O -> Dihydroneopterin + 2 H+ + 3 Phosphate | cytosol | 3.1.3.1 | WP_044505462.1 | -
Formate-tetrahydrofolate ligase | ATP + Formate + 5,6,7,8-Tetrahydrofolate -> 10-Formyltetrahydrofolate + ADP + Phosphate | cytosol | 6.3.4.3 | WP_044503921.1 or WP_044504453.1 | -
Methenyltetrahydrofolate cyclohydrolase | H2O + 5,10-Methenyltetrahydrofolate <-> 10-Formyltetrahydrofolate + H+ | cytosol | 3.5.4.9 | UCI88_RS05350 [WP_044503920_1] or WP_044503921.1 or WP_044504453.1 | -
Glycolaldehyde dehydrogenase | Glycolaldehyde + H2O + NAD+ -> Glycolate + 2 H+ + NADH | cytosol | 1.2.1.21 | - | -
2-amino-4-hydroxy-6-hydroxymethyldihydropteridine diphosphokinase | ATP + 2 Amino 4 hydroxy 6 hydroxymethyl 7 8 dihydropteridine -> AMP + H+ + 2 Amino 4 hydroxy 6 hydroxymethyl 7 8 dihydropteridine diphosphate | cytosol | - | - | -
Dihydropteroate synthase | 4-Aminobenzoate + 2 Amino 4 hydroxy 6 hydroxymethyl 7 8 dihydropteridine diphosphate -> Dihydropteroate + Diphosphate | cytosol | 2.5.1.15 | WP_044505333.1 | -
Methylenetetrahydrofolate dehydrogenase (NADP) | 5,10-Methylenetetrahydrofolate + NADP+ <-> 5,10-Methenyltetrahydrofolate + NADPH | cytosol | 1.5.1.5 | WP_044504453.1 | -
5,10-methylenetetrahydrofolate reductase (NADH) | 2 H+ + 5,10-Methylenetetrahydrofolate + NADH -> 5-Methyltetrahydrofolate + NAD+ | cytosol | 1.5.1.20 | metF [WP_044505131_1] | -
5,10-methylenetetrahydrofolate reductase (NADH) | H+ + 5,10-Methylenetetrahydrofolate + NADH -> 5-Methyltetrahydrofolate + NAD+ | cytosol | 1.5.1.20 | metF [WP_044505131_1] | -
5 10 methylenetetrahydrofolatereductase  NADPH | 2 H+ + 5,10-Methylenetetrahydrofolate + NADPH -> 5-Methyltetrahydrofolate + NADP+ | cytosol | 1.5.1.20 | metF [WP_044505131_1] | -
Dihydrofolate reductase | 7,8-Dihydrofolate + NADP+ <-> NADPH + Folate | cytosol | - | UCI88_RS08105 [WP_044503560_1] | -
Folate reductase | NADPH + Folate -> 7,8-Dihydrofolate + NADP+ | cytosol | 1.5.1.3 | UCI88_RS08105 [WP_044503560_1] | -

Genes: WP_044505462.1, UCI88_RS08105, WP_044505333.1, WP_044503921.1, WP_044504453.1, UCI88_RS05350, metF

Subsystem: Folate Metabolism